908937.9 (emmamglass/PATHGENN): Ubiquinone and other terpenoid-quinone biosynthesis
Organism: Prevotella dentalis DSM 3688
20 reactions and 23 genes.
The model file names no subsystems; reactions are grouped by the subsystem or pathway that their identifiers have in BiGG, VMH, KEGG or MetaCyc, so a group may be only a fragment of its pathway.
The model names genes by KEGG entries, such as pdt:Prede_1587. These are probably homologs, not this organism's own genes.

- Chorismate ⇌ Isochorismate in the cytosol. Menf (EC 5.4.4.2, 5.4.99.6), encoded by pdt:Prede_1587.
- 2-Oxoglutarate + H+ + Isochorismate → 2-Succinyl-5-enolpyruvyl-6-hydroxy-3-cyclohexene-1-carboxylate + CO2 in the cytosol. Sephchc Synthase (EC 2.2.1.9), encoded by pdt:Prede_2111 or pdt:Prede_1588.
- 4-Hydroxybenzoyl-CoA + H2O → CoA + 4-Hydroxybenzoate + H+ in the cytosol. 4-Hydroxybenzoyl-CoA hydrolase (EC 3.1.2.23), encoded by maq:Maqu_1703.
- L-Tyrosine + 2-Oxoglutarate ⇌ p-hydroxyphenylpyruvate + L-Glutamate in the cytosol. Tyrosine Transaminase (EC 2.6.1.1, 2.6.1.5, 2.6.1.57), encoded by pho:PH0771 or pdt:Prede_0298 or pdt:Prede_0674 or pdt:Prede_0536 or mdv:C5Q96_00430.
- S-Adenosyl-L-methionine + 2-Polyprenyl-6-methoxy-1,4-benzoquinone ⇌ 2-Polyprenyl-3-methyl-6-methoxy-1,4-benzoquinone + S-Adenosyl-homocysteine + H+ in the cytosol. R08774 (EC 2.1.1.201), encoded by pdt:Prede_2547 or sng:SNE_A15350 or poc:NCTC13071_01451 or hmu:Hmuk_1274 or pmz:HMPREF0659_A6715.
- 2dmmq7 + S-Adenosyl-L-methionine ⇌ S-Adenosyl-homocysteine + H+ + mql7 in the cytosol. S-Adenosyl-L-Methione:Demethylmenaquinone Methyltransferase (EC 2.1.1.163), encoded by pdt:Prede_2547 or sng:SNE_A15350 or poc:NCTC13071_01451 or hmu:Hmuk_1274 or pmz:HMPREF0659_A6715.
- Demethylmenaquinol + S-Adenosyl-L-methionine ⇌ S-Adenosyl-homocysteine + H+ + Menaquinol in the cytosol. S-adenosyl-L-methione:demethylmenaquinol methyltransferase (EC 2.1.1.163), encoded by pdt:Prede_2547 or sng:SNE_A15350 or poc:NCTC13071_01451 or hmu:Hmuk_1274 or pmz:HMPREF0659_A6715.
- 2-Octaprenyl-3-methyl-5-hydroxy-6-methoxy-1,4-benzoquinone + S-Adenosyl-L-methionine ⇌ Ubiquinone-8 + S-Adenosyl-homocysteine + 3 H+ in the cytosol. R05614 (EC 2.1.1.64), encoded by dti:Desti_0550.
- 2-Octaprenyl-6-hydroxyphenol + S-Adenosyl-L-methionine ⇌ 2-Octaprenyl-6-methoxyphenol + S-Adenosyl-homocysteine + H+ in the cytosol. S-Adenosyl-L-Methionine:3-(All-Trans-Octaprenyl)Benzene-1,2-Diol 2-O-Methyltransferase (EC 2.1.1.222), encoded by dti:Desti_0550.
- 3-Polyprenylcatechol + S-Adenosyl-L-methionine ⇌ 2-Polyprenyl-6-methoxyphenol + S-Adenosyl-homocysteine + H+ in the cytosol. S-Adenosyl-L-Methionine:3-Polyprenylcatechol 1-O-Methyltransferase; (EC 2.1.1.-, 2.1.1.222), encoded by dti:Desti_0550.
- 2-Polyprenyl-3-methyl-5-hydroxy-6-methoxy-1,4-benzoquinone + S-Adenosyl-L-methionine ⇌ S-Adenosyl-homocysteine + Q in the cytosol. R08781 (EC 2.1.1.114, 2.1.1.64), encoded by dti:Desti_0550.
- mql7 + NADH + H+ ⇌ Menaquinol + NAD in the cytosol. Nadh:Menaquinone Oxidoreductase (EC 1.6.5.2), encoded by bcz:BCE33L3128 or fgi:OP10G_3171.
- 2-Octaprenyl-6-methoxy-1,4-benzoquinone + S-Adenosyl-L-methionine → 2-Octaprenyl-3-methyl-6-methoxy-1,4-benzoquinone + S-Adenosyl-homocysteine + H+ in the cytosol. rxn03397_c (EC 2.1.1.201), encoded by pdt:Prede_2547 or sng:SNE_A15350 or poc:NCTC13071_01451 or hmu:Hmuk_1274 or pmz:HMPREF0659_A6715.
- SHCHC → Succinylbenzoate + H2O in the cytosol. (1R,6R)-6-hydroxy-2-succinylcyclohexa-2,4-diene-1-carboxylate hydrolyase (2-succinylbenzoate-forming) (EC 4.2.1.113), encoded by pmz:HMPREF0659_A6052.
- Succinylbenzoate + ATP + CoA → Succinylbenzoyl-CoA + PPi + AMP + H+ in the cytosol. O-Succinylbenzoate:CoA ligase (AMP-forming) (EC 6.2.1.26), encoded by pdt:Prede_1592.
- H+ + Succinylbenzoyl-CoA ⇌ H2O + 1,4-Dihydroxy-2-naphthoyl-CoA in the cytosol. Naphthoate Synthase (EC 4.1.3.36), encoded by pdt:Prede_1589.
- 1,4-Dihydroxy-2-naphthoyl-CoA + H2O → 1-4-Dihydroxy-2-naphthoate + CoA + H+ in the cytosol. 1,4-dihydroxy-2-naphthoyl-CoA hydrolase (EC 3.1.2.28), encoded by pdt:Prede_1586.
- Phytyl diphosphate + 1-4-Dihydroxy-2-naphthoate → Demethylphylloquinone + CO2 + PPi + 2 H+ in the cytosol. rxn04673 (EC 2.5.1.-), encoded by pdt:Prede_0772.
- Demethylphylloquinone + S-Adenosyl-L-methionine → Vitamin K1 + S-Adenosyl-homocysteine + H+ in the cytosol. rxn04674 (EC 2.1.1.163), encoded by pdt:Prede_2547 or sng:SNE_A15350 or poc:NCTC13071_01451 or hmu:Hmuk_1274 or pmz:HMPREF0659_A6715.
- Chorismate → Pyruvate + 4-Hydroxybenzoate in the cytosol. chorismate pyruvate-lyase (4-hydroxybenzoate-forming) (EC 4.1.3.40), encoded by tmb:Thimo_0664.